Carbohydrates and related molecules in an organism or community that the file does not name
Subsystem of ML_bin_9_pep (JianfengLiu1/Biohydrogen_GEMs_iMeta), a genome-scale metabolic model of an organism or community that the file does not name. It holds 3 reactions and 3 genes.
The model file names no subsystems; reactions are grouped by the subsystem or pathway that their identifiers have in BiGG, VMH, KEGG or MetaCyc, so a group may be only a fragment of its pathway.

1. Gluconokinase, EC 2.7.1.12
   ATP + D Gluconate <=> 6-Phospho-D-gluconate + ADP + H+  (cytosol)
   Genes: ML_bin_9_GM001275

2. Alpha N arabinofuranosidase
   Alpha L Arabinan + 3 H2O => 3 L-Arabinose  (extracellular space)
   Genes: ML_bin_9_GM000236 or ML_bin_9_GM001166

3. Methyl cis aconitase
   2-Methylcitrate <=> Methylisocitrate  (cytosol)

Genes: ML_bin_9_GM001275, ML_bin_9_GM000236, ML_bin_9_GM001166